bin_004 (David-Lee86/min-com-choc), a genome-scale metabolic model of an organism or community that the file does not name: subsystems with one or two reactions

citrate degradation
1. acetyl-ACP:citrate ACP transferase
   citrate + an acetyl-holo [citrate lyase acyl-carrier protein] + H+ -> a citryl-holo [citrate lyase acyl-carrier protein] + acetate  (cytosol)
   Genes: bin_004_contig1_198668_200206_+
2. (3S)-citryl-CoA oxaloacetate-lyase
   a citryl-holo [citrate lyase acyl-carrier protein] -> oxaloacetate + an acetyl-holo [citrate lyase acyl-carrier protein] + H+  (cytosol)
   Genes: bin_004_contig1_197767_198678_+

cytidylyl molybdenum cofactor sulfurylation
1. RXN-21561
   cytidylyl molybdenum cofactor (trioxo) + a cytidylyl molybdenum cofactor chaperone -> a [cytidylyl molybdenum cofactor chaperone]-cytidylyl molybdenum cofactor  (cytosol)
2. RXN-21560
   L-cysteine + a [cytidylyl molybdenum cofactor chaperone]-cytidylyl molybdenum cofactor + a reduced two electron carrier -> L-alanine + a [cytidylyl molybdenum cofactor chaperone]-cytidylyl molybdenum cofactor (sulfo-dioxo) + H2O + an oxidized electron carrier  (cytosol)
   Genes: bin_004_contig3_99764_100912_+

thioredoxin pathway
1. thioredoxin-disulfide reductase
   an oxidized thioredoxin + NADPH + H+ -> a reduced thioredoxin + NADP+  (cytosol)
   Genes: (bin_004_contig1_25696_26637_+) or (bin_004_contig5_60797_61126_+)
2. THIOREDOXIN-RXN
   a reduced thioredoxin + an oxidized electron carrier -> an oxidized thioredoxin + a reduced two electron carrier  (cytosol)

L-alanine biosynthesis III
1. IscS
   L-cysteine + an unsulfurated -> L-alanine + a sulfurated  (cytosol)
   Genes: bin_004_contig3_99764_100912_+

L-malate degradation II
1. (S)-Malate:NADP+ oxidoreductase(oxaloacetate-decarboxylating)
   (S)-malate + NAD+ -> pyruvate + CO2 + NADH  (cytosol)
   Genes: (bin_004_contig1_195238_196410_+) or (bin_004_contig4_65378_67000_-)

acyl carrier protein activation
1. CoA:apo-[acyl-carrier-protein] pantetheinephosphotransferase
   all apo-acyl carrier proteins + coenzyme A -> adenosine 3',5'-bisphosphate + all holo-acyl carrier proteins + H+  (cytosol)
   Genes: bin_004_contig5_65737_66138_-

4-aminobutanoate degradation III
1. 4-Aminobutanoate:2-oxoglutarate aminotransferase
   4-aminobutanoate + 2-oxoglutarate -> succinate semialdehyde + L-glutamate  (cytosol)
   Genes: (bin_004_contig3_169441_170442_+) or (bin_004_contig3_170310_170642_+)
2. Succinate-semialdehyde:NAD+ oxidoreductase
   succinate semialdehyde + NAD(P)+ + H2O -> NAD(P)H + succinate + 2 H+  (cytosol)

L-asparagine degradation I
1. L-Asparagine amidohydrolase
   L-asparagine + H2O -> L-aspartate + ammonium  (cytosol)
   Genes: bin_004_contig1_435259_436221_-

glycine biosynthesis I
1. 5,10-Methylenetetrahydrofolate:glycine hydroxymethyltransferase
   L-serine + a tetrahydrofolate <-> glycine + a 5,10-methylenetetrahydrofolate + H2O  (cytosol)
   Genes: (bin_004_contig1_434597_435130_-) or (bin_004_contig1_433897_434676_-)

N6-L-threonylcarbamoyladenosine37-modified tRNA biosynthesis
1. ATP:L-threonyl,bicarbonate adenylyltransferase
   L-threonine + hydrogencarbonate + ATP -> (L-threonylcarbamoyl)adenylate + diphosphate + H2O  (cytosol)
   Genes: bin_004_contig5_52137_53150_-
2. RXN-14570
   (L-threonylcarbamoyl)adenylate + an adenine37 in tRNA -> an N6-L-threonylcarbamoyladenine37 in tRNA + AMP + H+  (cytosol)
   Genes: (bin_004_contig5_49327_49902_-) or (bin_004_contig5_48878_49330_-) or (bin_004_contig5_50828_51637_-)

menaquinol-7 biosynthesis
1. RXN-9190
   H+ + all-trans-heptaprenyl diphosphate + 1,4-dihydroxy-2-naphthoate -> demethylmenaquinol-7 + diphosphate + CO2  (cytosol)
   Genes: bin_004_contig5_40781_41455_-
2. RXN-9191
   S-adenosyl-L-methionine + demethylmenaquinol-7 -> menaquinol-7 + S-adenosyl-L-homocysteine + H+  (cytosol)

hydroxymethylpyrimidine salvage
1. ATP:4-amino-5-hydroxymethyl-2-methylpyrimidine 5-phosphotransferase
   ATP + 4-amino-2-methyl-5-pyrimidinemethanol -> H+ + ADP + 4-amino-2-methyl-5-(phosphooxymethyl)pyrimidine  (cytosol)
   Genes: bin_004_contig1_331754_332305_+
2. phosphomethylpyrimidine kinase
   4-amino-2-methyl-5-(phosphooxymethyl)pyrimidine + ATP -> 4-amino-2-methyl-5-(diphosphooxymethyl)pyrimidine + ADP  (cytosol)
   Genes: (bin_004_contig1_333680_333886_+) or (bin_004_contig1_333215_333583_+) or (bin_004_contig1_331754_332305_+)

thiamine diphosphate biosynthesis II (Bacillus)
1. 2-methyl-4-amino-5-hydroxymethylpyrimidine-diphosphate:2-(2-carboxy-4-methylthiazol-5-yl)ethyl phosphate 2-methyl-4-aminopyrimidine-5-methenyltransferase
   2-(2-carboxy-4-methylthiazol-5-yl)ethyl phosphate + 4-amino-2-methyl-5-(diphosphooxymethyl)pyrimidine + 2 H+ -> thiamine phosphate + CO2 + diphosphate  (cytosol)
   Genes: bin_004_contig1_332571_333218_+
2. ATP:thiamin-phosphate phosphotransferase
   thiamine phosphate + ATP -> thiamine diphosphate + ADP  (cytosol)

acetate and ATP formation from acetyl-CoA I
1. ATP:acetate phosphotransferase
   ATP + acetate <-> ADP + acetyl phosphate  (cytosol)
   Genes: bin_004_contig3_70526_71758_+
2. Acetyl-CoA:orthophosphate acetyltransferase
   phosphate + acetyl-CoA <-> acetyl phosphate + coenzyme A  (cytosol)
   Genes: bin_004_contig1_97998_98987_+

thiamine diphosphate biosynthesis I (E. coli)
1. thiamin phosphate synthase
   2-[(2R,5Z)-2-carboxy-4-methylthiazol-5(2H)-ylidene]ethyl phosphate + 4-amino-2-methyl-5-(diphosphooxymethyl)pyrimidine + 2 H+ -> thiamine phosphate + CO2 + diphosphate  (cytosol)
   Genes: bin_004_contig1_332571_333218_+
2. ATP:thiamin-phosphate phosphotransferase
   thiamine phosphate + ATP -> thiamine diphosphate + ADP  (cytosol)

tetrahydrofolate salvage from 5,10-methenyltetrahydrofolate
1. 5,10-Methenyltetrahydrofolate 5-hydrolase(decyclizing)
   a 5,10-methenyltetrahydrofolate + H2O <-> an N10-formyltetrahydrofolate + H+  (cytosol)
   Genes: bin_004_contig3_64845_65696_+
2. 10-Formyltetrahydrofolate:5'-phosphoribosylglycinamide
   an N10-formyltetrahydrofolate + N1-(5-phospho-β-D-ribosyl)glycinamide -> a tetrahydrofolate + N2-formyl-N1-(5-phospho-β-D-ribosyl)glycinamide + H+  (cytosol)
   Genes: bin_004_contig4_98520_99125_-

demethylmenaquinol-9 biosynthesis
1. RXN-9204
   all-trans-nonaprenyl diphosphate + 1,4-dihydroxy-2-naphthoate + H+ -> demethylmenaquinol-9 + diphosphate + CO2  (cytosol)
   Genes: bin_004_contig5_40781_41455_-

L-threonine biosynthesis
1. ATP:L-homoserine O-phosphotransferase
   L-homoserine + ATP -> H+ + O-phospho-L-homoserine + ADP  (cytosol)
   Genes: bin_004_contig2_46327_47208_+
2. O-Phospho-L-homoserine phospho-lyase (adding water)
   O-phospho-L-homoserine + H2O -> phosphate + L-threonine  (cytosol)
   Genes: bin_004_contig2_43483_44964_-

pyruvate fermentation to (R)-acetoin II
1. (S)-2-acetolactate pyruvate-lyase (carboxylating)
   H+ + 2 pyruvate -> (S)-2-acetolactate + CO2  (cytosol)
   Genes: bin_004_contig1_367007_368686_+
2. (2S)-2-hydroxy-2-methyl-3-oxobutanoate carboxy-lyase [(3R)-3-hydroxybutan-2-one-forming]
   H+ + (S)-2-acetolactate -> (R)-acetoin + CO2  (cytosol)
   Genes: bin_004_contig1_41145_41855_-

pyrimidine nucleobases salvage I
1. UMP:pyrophosphate phosphoribosyltransferase
   5-phospho-α-D-ribose 1-diphosphate + uracil -> diphosphate + UMP  (cytosol)
   Genes: (bin_004_contig1_252170_252697_+) or (bin_004_contig1_152986_153615_+)

alpha-diglucosyldiacylglycerol biosynthesis
1. 1,2-diacylglycerol 3-glucosyltransferase
   UDP-α-D-glucose + a 1,2-diacyl-sn-glycerol -> a 1,2-diacyl-3-O-(α-D-glucopyranosyl)-sn-glycerol + UDP + H+  (cytosol)
   Genes: bin_004_contig3_52331_53560_+
2. DGlcDAG synthase
   UDP-α-D-glucose + a 1,2-diacyl-3-O-(α-D-glucopyranosyl)-sn-glycerol -> a 1,2-diacyl-3-O-(α-D-glucopyranosyl(1->2)-O-α-D-glucopyranosyl)-sn-glycerol + UDP + H+  (cytosol)
   Genes: (bin_004_contig3_53561_53776_+) or (bin_004_contig3_53862_54638_+)

CMP phosphorylation
1. ATP:CMP phosphotransferase
   ATP + CMP <-> ADP + CDP  (cytosol)
   Genes: (bin_004_contig1_314826_315269_+) or (bin_004_contig1_315326_315502_+)
2. ATP:nucleoside-diphosphate phosphatransferase
   ATP + CDP -> ADP + CTP  (cytosol)

ATP biosynthesis
1. proton-transporting ATP synthase activity, rotational mechanism
   ATP [cytosol] + H2O [cytosol] + 3 H+ [cytosol] <-> ADP [cytosol] + phosphate [cytosol] + 4 H+ [extracellular]
   Genes: (bin_004_contig5_205108_205830_-) or (bin_004_contig5_204776_205003_-) or (bin_004_contig5_199778_201178_-) or (bin_004_contig5_202163_203677_-)

PWY-8148
1. ATP:NAD+ 2'-phosphotransferase
   NAD+ + ATP -> H+ + NADP+ + ADP  (cytosol)
   Genes: (bin_004_contig3_237248_237508_+) or (bin_004_contig3_236712_237305_+)

polyphosphate metabolism
1. polyphosphate kinase
   ATP + long chain polyphosphate <-> ADP + long chain polyphosphate  (cytosol)
   Genes: (bin_004_contig3_237248_237508_+) or (bin_004_contig3_236712_237305_+)
2. Polyphosphate phosphohydrolase
   long chain polyphosphate + H2O -> long chain polyphosphate + phosphate  (cytosol)
   Genes: bin_004_contig5_130114_131031_-

NAD biosynthesis III (from nicotinamide)
1. Nicotinamide-nucleotide:pyrophosphate
   nicotinamide + 5-phospho-α-D-ribose 1-diphosphate + H+ -> β-nicotinamide D-ribonucleotide + diphosphate  (cytosol)
   Genes: (bin_004_contig1_118572_118955_+) or (bin_004_contig1_118826_119962_+)
2. ATP:nicotinamide-nucleotide adenylyltransferase
   H+ + β-nicotinamide D-ribonucleotide + ATP -> NAD+ + diphosphate  (cytosol)

peptidoglycan cross-bridge biosynthesis IV (Weissella viridescens)
1. L-alanyl-tRNA:UDP-N-acetylmuramoyl-L-alanyl-D-glutamyl-L-lysyl-D-alanyl-D-alanine 6-N-alanyltransferase
   UDP-N-acetyl-α-D-muramoyl-L-alanyl-γ-D-glutamyl-L-lysyl-D-alanyl-D-alanine + an L-alanyl-[tRNAAla] -> UDP-N-acetyl-α-D-muramoyl-L-alanyl-γ-D-glutamyl-N6-(L-alanyl)-L-lysyl-D-alanyl-D-alanine + a tRNAAla + H+  (cytosol)
   Genes: bin_004_contig5_47087_48127_-
2. RXN-11311
   UDP-N-acetyl-α-D-muramoyl-L-alanyl-γ-D-glutamyl-N6-(L-alanyl)-L-lysyl-D-alanyl-D-alanine + an L-seryl-[tRNAser] -> UDP-N-acetylmuramoyl-L-alanyl-D-glutamyl-N6-(L-seryl-L-alanyl)-L-lysyl-D-alanyl-D-alanine + a tRNAser + H+  (cytosol)

peptidoglycan cross-bridge biosynthesis III (Enterococcus faecalis)
1. N-acetylmuramoyl-L-alanyl-D-glutamyl-L-lysyl-D-alanyl-D-alanine-diphosphoundecaprenyl-N-acetylglucosamine:N6-glycine transferase
   Und-PP-β-D-GlcNAc-(1->4)-MurNAc-L-Ala-γ-D-iGln-L-Lys-D-Ala-D-Ala + an L-alanyl-[tRNAAla] -> Und-PP-β-D-GlcNAc-(1→4)-Mur2Ac-L-Ala-γ-D-iGln-(N6-L-Ala)-L-Lys-D-Ala-D-Ala + a tRNAAla + H+  (cytosol)
   Genes: bin_004_contig5_47087_48127_-
2. RXN-11307
   Und-PP-β-D-GlcNAc-(1→4)-Mur2Ac-L-Ala-γ-D-iGln-(N6-L-Ala)-L-Lys-D-Ala-D-Ala + an L-alanyl-[tRNAAla] -> Und-PP-β-D-GlcNAc-(1→4)-Mur2Ac-L-Ala-γ-D-iGln-(N6-L-Ala-L-Ala)-L-Lys-D-Ala-D-Ala + a tRNAAla + H+  (cytosol)

(R,R)-butanediol degradation
1. (R,R)-Butane-2,3-diol:NAD+ oxidoreductase
   (R,R)-2,3-butanediol + NAD+ <-> (R)-acetoin + NADH + H+  (cytosol)
   Genes: bin_004_contig1_372051_373103_+

(R,R)-butanediol biosynthesis
1. (R,R)-Butane-2,3-diol:NAD+ oxidoreductase
   (R,R)-2,3-butanediol + NAD+ <-> (R)-acetoin + NADH + H+  (cytosol)
   Genes: bin_004_contig1_372051_373103_+

4-aminobenzoate biosynthesis
1. chorismate:L-glutamine aminotransferase
   chorismate + L-glutamine -> 4-amino-4-deoxychorismate + L-glutamate  (cytosol)
   Genes: (bin_004_contig3_40058_40660_+) or (bin_004_contig3_39601_40074_+) or (bin_004_contig3_38633_39508_+)
2. 4-amino-4-deoxychorismate pyruvate-lyase
   4-amino-4-deoxychorismate -> H+ + 4-aminobenzoate + pyruvate  (cytosol)
   Genes: (bin_004_contig3_39601_40074_+) or (bin_004_contig3_38633_39508_+)

4-aminobenzoate biosynthesis II
1. (2-amino-4-deoxy-chorismate-forming)
   chorismate + 2 L-glutamine + H2O -> 4-amino-4-deoxychorismate + 2 L-glutamate + ammonia + H+  (cytosol)
2. 4-amino-4-deoxychorismate pyruvate-lyase
   4-amino-4-deoxychorismate -> H+ + 4-aminobenzoate + pyruvate  (cytosol)
   Genes: (bin_004_contig3_39601_40074_+) or (bin_004_contig3_38633_39508_+)

base-degraded thiamine salvage
1. formylaminopyrimidine deformylase
   formylaminopyrimidine + H2O -> aminomethylpyrimidine + formate  (cytosol)
2. 4-amino-5-aminomethyl-2-methylpyrimidine aminohydrolase
   aminomethylpyrimidine + H2O -> 4-amino-2-methyl-5-pyrimidinemethanol + ammonium  (cytosol)
   Genes: (bin_004_contig1_371215_371883_+) or (bin_004_contig1_331192_331761_+)

mevalonate degradation
1. (R)-Mevalonate:NAD+ oxidoreductase (CoA-acetylating)
   (R)-mevalonate + 2 NAD+ + coenzyme A <-> (S)-3-hydroxy-3-methylglutaryl-CoA + 2 NADH + 2 H+  (cytosol)
   Genes: bin_004_contig5_128878_130110_-
2. (S)-3-Hydroxy-3-methylglutaryl-CoA acetoacetate-lyase
   (S)-3-hydroxy-3-methylglutaryl-CoA -> acetoacetate + acetyl-CoA  (cytosol)

S-adenosyl-L-methionine biosynthesis
1. ATP:L-methione S-adenosyltransferase
   ATP + L-methionine + H2O -> S-adenosyl-L-methionine + phosphate + diphosphate  (cytosol)
   Genes: bin_004_contig3_191418_192578_+

L-homocysteine biosynthesis
1. Acetyl-CoA:L-homoserine O-acetyltransferase
   L-homoserine + acetyl-CoA -> O-acetyl-L-homoserine + coenzyme A  (cytosol)
2. O-Acetyl-L-homoserine acetate-lyase (adding methanethiol)
   O-acetyl-L-homoserine + hydrogen sulfide -> H+ + L-homocysteine + acetate  (cytosol)
   Genes: bin_004_contig6_78095_79339_-

myo-inositol biosynthesis
1. 1D-myo-inositol-3-phosphate lyase (isomerizing)
   D-glucopyranose 6-phosphate -> 1D-myo-inositol 3-monophosphate  (cytosol)
2. 1D-myo-Inositol 3-phosphate phosphahydrolase
   1D-myo-inositol 3-monophosphate + H2O -> myo-inositol + phosphate  (cytosol)
   Genes: bin_004_contig1_283494_284288_+

demethylmenaquinol-6 biosynthesis I
1. RXN-9217
   H+ + all-trans-hexaprenyl diphosphate + 1,4-dihydroxy-2-naphthoate -> demethylmenaquinol-6 + diphosphate + CO2  (cytosol)
   Genes: bin_004_contig5_40781_41455_-

demethylmenaquinol-8 biosynthesis I
1. 1,4-dihydroxy-2-naphthoate octaprenyltransferase
   all-trans-octaprenyl diphosphate + 1,4-dihydroxy-2-naphthoate + H+ -> demethylmenaquinol-8 + diphosphate + CO2  (cytosol)
   Genes: bin_004_contig5_40781_41455_-

UDP-alpha-D-galactofuranose biosynthesis
1. UDP-D-galactopyranose furanomutase
   UDP-α-D-galactose -> UDP-α-D-galactofuranose  (cytosol)
   Genes: bin_004_contig3_255307_256497_+

guanine and guanosine salvage II
1. guanosine hydrolase
   guanosine + H2O -> D-ribofuranose + guanine  (cytosol)
   Genes: bin_004_contig4_30852_31808_+
2. GMP:pyrophosphate phosphoribosyltransferase
   guanine + 5-phospho-α-D-ribose 1-diphosphate -> GMP + diphosphate  (cytosol)
   Genes: (bin_004_contig5_33241_33777_-) or (bin_004_contig5_33774_34277_-) or (bin_004_contig5_34301_35080_-)

guanine and guanosine salvage
1. guanosine:orthophosphate ribosyltransferase
   guanosine + phosphate <-> guanine + α-D-ribose-1-phosphate  (cytosol)
2. GMP:pyrophosphate phosphoribosyltransferase
   guanine + 5-phospho-α-D-ribose 1-diphosphate -> GMP + diphosphate  (cytosol)
   Genes: (bin_004_contig5_33241_33777_-) or (bin_004_contig5_33774_34277_-) or (bin_004_contig5_34301_35080_-)

L-glutamine degradation I
1. L-Glutamine amidohydrolase
   L-glutamine + H2O -> L-glutamate + ammonia + H+  (cytosol)

allantoin degradation to ureidoglycolate I (urea producing)
1. allantoinase
   (S)-(+)-allantoin + H2O -> H+ + allantoate  (cytosol)
   Genes: bin_004_contig3_176058_177326_+
2. Allantoate amidinohydrolase
   H2O + allantoate -> (S)-ureidoglycolate + urea  (cytosol)

UDP-alpha-D-glucose biosynthesis I
1. alpha-D-Glucose 1-phosphate 1,6-phosphomutase
   α-D-glucopyranose 1-phosphate <-> D-glucopyranose 6-phosphate  (cytosol)
   Genes: (bin_004_contig1_30794_31807_+) or (bin_004_contig1_30105_30776_+)
2. UTP:alpha-D-glucose-1-phosphate uridylyltransferase
   α-D-glucopyranose 1-phosphate + UTP + H+ <-> UDP-α-D-glucose + diphosphate  (cytosol)
   Genes: bin_004_contig1_24716_25591_+

geranylgeranyl diphosphate biosynthesis
1. trans,trans-Farnesyl-diphosphate:isopentenyl-diphosphate
   (2E,6E)-farnesyl diphosphate + 3-methylbut-3-en-1-yl diphosphate -> geranylgeranyl diphosphate + diphosphate  (cytosol)
   Genes: bin_004_contig3_210509_211357_+

trans, trans-farnesyl diphosphate biosynthesis
1. prenyltransferase
   prenyl diphosphate + 3-methylbut-3-en-1-yl diphosphate -> geranyl diphosphate + diphosphate  (cytosol)
   Genes: (bin_004_contig2_98267_99049_-) or (bin_004_contig3_210509_211357_+)
2. Geranyl-diphosphate:isopentenyl-diphosphate geranyltrans-transferase
   geranyl diphosphate + 3-methylbut-3-en-1-yl diphosphate -> (2E,6E)-farnesyl diphosphate + diphosphate  (cytosol)
   Genes: bin_004_contig3_210509_211357_+

geranyl diphosphate biosynthesis
1. prenyltransferase
   prenyl diphosphate + 3-methylbut-3-en-1-yl diphosphate -> geranyl diphosphate + diphosphate  (cytosol)
   Genes: (bin_004_contig2_98267_99049_-) or (bin_004_contig3_210509_211357_+)

N-acetylglucosamine degradation I
1. N-acetylglucosamine-6-phosphate deacetylase
   N-acetyl-D-glucosamine 6-phosphate + H2O -> D-glucosamine 6-phosphate + acetate  (cytosol)
   Genes: (bin_004_contig2_101892_102080_+) or (bin_004_contig2_101225_101788_+) or (bin_004_contig2_102059_102850_+)
2. 2-amino-2-deoxy-D-glucose-6-phosphate aminohydrolase (ketol isomerizing)
   α-D-glucosamine 6-phosphate + H2O <-> β-D-fructofuranose 6-phosphate + ammonium  (cytosol)

adenine and adenosine salvage II
1. Adenosine ribohydrolase
   H2O + adenosine -> D-ribofuranose + adenine  (cytosol)
2. AMP:pyrophosphate phosphoribosyltransferase
   adenine + 5-phospho-α-D-ribose 1-diphosphate -> AMP + diphosphate  (cytosol)
   Genes: bin_004_contig1_94326_94862_+

flavin biosynthesis IV (mammalian)
1. ATP:riboflavin 5'-phosphotransferase
   ATP + riboflavin -> FMN + ADP + H+  (cytosol)
   Genes: bin_004_contig1_276662_277618_+
2. ATP:FMN adenylyltransferase
   FMN + ATP + H+ <-> FAD + diphosphate  (cytosol)
   Genes: bin_004_contig1_276662_277618_+

thiamine salvage III
1. ATP:thiamin pyrophosphotransferase
   thiamine + ATP -> H+ + thiamine diphosphate + AMP  (cytosol)
   Genes: bin_004_contig1_68492_69139_+

di-trans,poly-cis-undecaprenyl phosphate biosynthesis
1. di-trans,poly-cis-Decaprenyl-diphosphate:isopentenyl-diphosphate
   (2E,6E)-farnesyl diphosphate + 8 3-methylbut-3-en-1-yl diphosphate -> di-trans,octa-cis-undecaprenyl diphosphate + 8 diphosphate  (cytosol)
   Genes: bin_004_contig2_98267_99049_-
2. Undecaprenyl-diphosphate phosphohydrolase
   di-trans,octa-cis-undecaprenyl diphosphate + H2O -> H+ + di-trans,octa-cis-undecaprenyl phosphate + phosphate  (cytosol)
   Genes: (bin_004_contig6_132928_133236_+) or (bin_004_contig6_133245_133751_+)

D-gluconate degradation
1. ATP:D-Gluconate 6-phosphotransferase
   ATP + D-gluconate -> H+ + D-gluconate 6-phosphate + ADP  (cytosol)
   Genes: bin_004_contig3_162848_164404_+

xanthine and xanthosine salvage
1. Xanthosine:orthophosphate ribosyltransferase
   xanthosine + phosphate <-> xanthine + α-D-ribose-1-phosphate  (cytosol)
2. XMP:pyrophosphate phosphoribosyltransferase
   xanthine + 5-phospho-α-D-ribose 1-diphosphate -> XMP + diphosphate  (cytosol)
   Genes: bin_004_contig6_106244_106828_+

pyridoxal 5'-phosphate biosynthesis II
1. D-ribose 5-phosphate,D-glyceraldehyde 3-phosphate pyridoxal 5'-phosphate-lyase
   aldehydo-D-ribose 5-phosphate + D-glyceraldehyde 3-phosphate + L-glutamine -> pyridoxal 5'-phosphate + L-glutamate + phosphate + 3 H2O + H+  (cytosol)
   Genes: (bin_004_contig1_55011_55895_+) or (bin_004_contig1_55907_56464_+)

UDP-alpha-D-galactose biosynthesis
1. UDPglucose 4-epimerase
   UDP-α-D-glucose <-> UDP-α-D-galactose  (cytosol)
   Genes: bin_004_contig5_169979_171052_-

L-malate degradation I
1. malolactic enzyme
   (S)-malate + H+ -> (S)-lactate + CO2  (cytosol)
   Genes: bin_004_contig4_65378_67000_-

S-methyl-5'-thioadenosine degradation IV
1. Methylthioadenosine methylthioribohydrolase
   S-methyl-5'-thioadenosine + H2O -> 5-(methylsulfanyl)-D-ribose + adenine  (cytosol)
   Genes: bin_004_contig2_86513_87100_-

L-glutamine biosynthesis I
1. L-Glutamate:ammonia ligase (ADP-forming)
   ammonium + L-glutamate + ATP -> H+ + L-glutamine + ADP + phosphate  (cytosol)
   Genes: bin_004_contig2_79047_80453_-

pyruvate fermentation to lactate
1. (S)-Lactate:NAD+ oxidoreductase
   (S)-lactate + NAD+ <-> pyruvate + NADH + H+  (cytosol)
   Genes: bin_004_contig5_140230_141159_-

PWY-8274
1. (R)-Lactate:NAD+ oxidoreductase
   (R)-lactate + NAD+ <-> pyruvate + NADH + H+  (cytosol)
   Genes: (bin_004_contig6_31488_32231_-) or (bin_004_contig6_30052_30324_-) or (bin_004_contig6_30376_31059_-) or (bin_004_contig6_31237_31461_-)

L-aspartate degradation I
1. L-Aspartate:2-oxoglutarate aminotransferase
   L-aspartate + 2-oxoglutarate <-> oxaloacetate + L-glutamate  (cytosol)
   Genes: bin_004_contig1_237419_238528_+

L-aspartate biosynthesis
1. L-Aspartate:2-oxoglutarate aminotransferase
   L-aspartate + 2-oxoglutarate <-> oxaloacetate + L-glutamate  (cytosol)
   Genes: bin_004_contig1_237419_238528_+

4-hydroxyphenylpyruvate biosynthesis
1. L-Tyrosine:2-oxoglutarate aminotransferase
   L-tyrosine + 2-oxoglutarate <-> 3-(4-hydroxyphenyl)pyruvate + L-glutamate  (cytosol)
   Genes: bin_004_contig1_237419_238528_+

PWY-8072
1. L-Alanine racemase
   L-alanine <-> D-alanine  (cytosol)
   Genes: (bin_004_contig5_64602_65672_-) or (bin_004_contig1_229194_230309_+)

3-dehydroquinate biosynthesis I
1. Phosphoenolpyruvate:D-erythrose-4-phosphate
   phosphoenolpyruvate + D-erythrose 4-phosphate + H2O -> 3-deoxy-D-arabino-heptulosonate 7-phosphate + phosphate  (cytosol)
   Genes: (bin_004_contig1_220497_221063_+) or (bin_004_contig1_220294_220491_+)
2. 2-Dehydro-3-deoxy-D-arabino-heptonate 7-phosphate phosphate-lyase
   3-deoxy-D-arabino-heptulosonate 7-phosphate -> 3-dehydroquinate + phosphate  (cytosol)
   Genes: bin_004_contig1_221160_222137_+

PRPP biosynthesis
1. ATP:D-ribose-5-phosphate pyrophosphotransferase
   D-ribose 5-phosphate + ATP -> H+ + 5-phospho-α-D-ribose 1-diphosphate + AMP  (cytosol)
   Genes: (bin_004_contig1_161593_161805_+) or (bin_004_contig1_161832_162419_+) or (bin_004_contig4_36631_37614_-)